1828556.0 (lanl/friendlyNets): Glycerophospholipid metabolism
Organism: Butyricicoccus sp. N54.MGS-46
3 reactions and 1 gene.
The model file names no subsystems; reactions are grouped by the subsystem or pathway that their identifiers have in BiGG, VMH, KEGG or MetaCyc, so a group may be only a fragment of its pathway.

1. sn-Glycerol-3-phosphate:NADP+ 2-oxidoreductase, EC 1.1.1.94
   NADP + Glycerol-3-phosphate ⇌ Glycerone-phosphate + NADPH + H+  (cytosol)
   Genes: WP_118284960.1

2. sn-Glycerol-3-phosphate:NAD+ 2-oxidoreductase, EC 1.1.1.8, 1.1.1.94
   NAD + Glycerol-3-phosphate ⇌ NADH + H+ + Glycerone-phosphate  (cytosol)
   Genes: WP_118284960.1

3. CTP:sn-glycerol-3-phosphate cytidylyltransferase, EC 2.7.7.39
   CTP + Glycerol-3-phosphate → PPi + CDPglycerol  (cytosol)